Gordonibacter_pamelaeae_7_10_1_bT_DSM_19378 (opencobra/cobratoolbox): Exchange/demand reaction
Organism: Gordonibacter pamelaeae
123 reactions and 103 genes.

1. DM atp(c)
   H2O + ATP → H+ + phosphate + ADP  (cytosol)

2. exchange reaction for Pyridoxamine
   Pyridoxamine ⇌  (extracellular space)
   Genes: 657308.3.peg.771

3. exchange reaction for Pyridoxal
   Pyridoxal ⇌  (extracellular space)
   Genes: 657308.3.peg.771

4. exchange reaction for Pyridoxine
   Pyridoxine ⇌  (extracellular space)
   Genes: 657308.3.peg.771

5. DNA replication
   → DNA replication  (cytosol)
   Genes: 657308.3.peg.1050 and 657308.3.peg.1423 and 657308.3.peg.1443 and 657308.3.peg.175 and 657308.3.peg.1752 and 657308.3.peg.1753 and 657308.3.peg.176 and 657308.3.peg.1880 and 657308.3.peg.1979 and 657308.3.peg.2367 and 657308.3.peg.2536 and 657308.3.peg.2579 and 657308.3.peg.2684 and 657308.3.peg.2920 and 657308.3.peg.830 and 657308.3.peg.846 and 657308.3.peg.847 and 657308.3.peg.850 and 657308.3.peg.852 and 657308.3.peg.92

6. Protein biosynthesis
   → Protein biosynthesis  (cytosol)
   Genes: (657308.3.peg.1103 and 657308.3.peg.1182 and 657308.3.peg.1183 and 657308.3.peg.1184 and 657308.3.peg.1185 and 657308.3.peg.1187 and 657308.3.peg.1286 and 657308.3.peg.134 and 657308.3.peg.1474 and 657308.3.peg.1478 and 657308.3.peg.149 and 657308.3.peg.150 and 657308.3.peg.151 and 657308.3.peg.159 and 657308.3.peg.1662 and 657308.3.peg.1667 and 657308.3.peg.1706 and 657308.3.peg.1707 and 657308.3.peg.1708 and 657308.3.peg.1709 and 657308.3.peg.1710 and 657308.3.peg.1711 and 657308.3.peg.1712 and 657308.3.peg.1713 and 657308.3.peg.1714 and 657308.3.peg.1716 and 657308.3.peg.1717 and 657308.3.peg.1718 and 657308.3.peg.1719 and 657308.3.peg.1720 and 657308.3.peg.1721 and 657308.3.peg.1723 and 657308.3.peg.1724 and 657308.3.peg.179 and 657308.3.peg.1874 and 657308.3.peg.1922 and 657308.3.peg.198 and 657308.3.peg.2038 and 657308.3.peg.2039 and 657308.3.peg.221 and 657308.3.peg.2381 and 657308.3.peg.2382 and 657308.3.peg.2471 and 657308.3.peg.2472 and 657308.3.peg.2484 and 657308.3.peg.2543 and 657308.3.peg.2610 and 657308.3.peg.2630 and 657308.3.peg.2647 and 657308.3.peg.2648 and 657308.3.peg.2649 and 657308.3.peg.2778 and 657308.3.peg.281 and 657308.3.peg.2829 and 657308.3.peg.2830 and 657308.3.peg.2832 and 657308.3.peg.2833 and 657308.3.peg.2834 and 657308.3.peg.2835 and 657308.3.peg.3007 and 657308.3.peg.3031 and 657308.3.peg.33 and 657308.3.peg.346 and 657308.3.peg.411 and 657308.3.peg.451 and 657308.3.peg.581 and 657308.3.peg.614 and 657308.3.peg.637 and 657308.3.peg.674 and 657308.3.peg.675 and 657308.3.peg.767 and 657308.3.peg.828 and 657308.3.peg.829 and 657308.3.peg.832 and 657308.3.peg.854) or (657308.3.peg.1103 and 657308.3.peg.1182 and 657308.3.peg.1183 and 657308.3.peg.1184 and 657308.3.peg.1185 and 657308.3.peg.1187 and 657308.3.peg.1286 and 657308.3.peg.134 and 657308.3.peg.1478 and 657308.3.peg.149 and 657308.3.peg.151 and 657308.3.peg.159 and 657308.3.peg.1662 and 657308.3.peg.1667 and 657308.3.peg.1706 and 657308.3.peg.1707 and 657308.3.peg.1708 and 657308.3.peg.1709 and 657308.3.peg.1710 and 657308.3.peg.1711 and 657308.3.peg.1712 and 657308.3.peg.1713 and 657308.3.peg.1714 and 657308.3.peg.1716 and 657308.3.peg.1717 and 657308.3.peg.1718 and 657308.3.peg.1719 and 657308.3.peg.1720 and 657308.3.peg.1721 and 657308.3.peg.1723 and 657308.3.peg.1724 and 657308.3.peg.179 and 657308.3.peg.1874 and 657308.3.peg.1922 and 657308.3.peg.198 and 657308.3.peg.2038 and 657308.3.peg.2039 and 657308.3.peg.221 and 657308.3.peg.2381 and 657308.3.peg.2382 and 657308.3.peg.2471 and 657308.3.peg.2472 and 657308.3.peg.2484 and 657308.3.peg.2543 and 657308.3.peg.2610 and 657308.3.peg.2630 and 657308.3.peg.2647 and 657308.3.peg.2649 and 657308.3.peg.2778 and 657308.3.peg.281 and 657308.3.peg.2829 and 657308.3.peg.2830 and 657308.3.peg.2832 and 657308.3.peg.2833 and 657308.3.peg.2834 and 657308.3.peg.2835 and 657308.3.peg.3007 and 657308.3.peg.3031 and 657308.3.peg.33 and 657308.3.peg.346 and 657308.3.peg.411 and 657308.3.peg.581 and 657308.3.peg.614 and 657308.3.peg.637 and 657308.3.peg.674 and 657308.3.peg.675 and 657308.3.peg.767 and 657308.3.peg.828 and 657308.3.peg.829 and 657308.3.peg.832 and 657308.3.peg.854) or (657308.3.peg.1103 and 657308.3.peg.1182 and 657308.3.peg.1183 and 657308.3.peg.1184 and 657308.3.peg.1185 and 657308.3.peg.1187 and 657308.3.peg.1286 and 657308.3.peg.134 and 657308.3.peg.149 and 657308.3.peg.151 and 657308.3.peg.159 and 657308.3.peg.1662 and 657308.3.peg.1667 and 657308.3.peg.1706 and 657308.3.peg.1707 and 657308.3.peg.1708 and 657308.3.peg.1709 and 657308.3.peg.1710 and 657308.3.peg.1711 and 657308.3.peg.1712 and 657308.3.peg.1713 and 657308.3.peg.1714 and 657308.3.peg.1716 and 657308.3.peg.1717 and 657308.3.peg.1718 and 657308.3.peg.1719 and 657308.3.peg.1720 and 657308.3.peg.1721 and 657308.3.peg.1723 and 657308.3.peg.1724 and 657308.3.peg.179 and 657308.3.peg.1874 and 657308.3.peg.1922 and 657308.3.peg.198 and 657308.3.peg.2038 and 657308.3.peg.2039 and 657308.3.peg.221 and 657308.3.peg.2381 and 657308.3.peg.2382 and 657308.3.peg.2471 and 657308.3.peg.2472 and 657308.3.peg.2484 and 657308.3.peg.2543 and 657308.3.peg.2610 and 657308.3.peg.2630 and 657308.3.peg.2647 and 657308.3.peg.2648 and 657308.3.peg.2649 and 657308.3.peg.2778 and 657308.3.peg.281 and 657308.3.peg.2829 and 657308.3.peg.2830 and 657308.3.peg.2832 and 657308.3.peg.2833 and 657308.3.peg.2834 and 657308.3.peg.2835 and 657308.3.peg.3007 and 657308.3.peg.3031 and 657308.3.peg.33 and 657308.3.peg.346 and 657308.3.peg.411 and 657308.3.peg.581 and 657308.3.peg.614 and 657308.3.peg.637 and 657308.3.peg.674 and 657308.3.peg.675 and 657308.3.peg.767 and 657308.3.peg.828 and 657308.3.peg.829 and 657308.3.peg.832 and 657308.3.peg.854)

7. RNA transcription
   → RNA transcription  (cytosol)
   Genes: 657308.3.peg.1186 and 657308.3.peg.1347 and 657308.3.peg.1389 and 657308.3.peg.1390 and 657308.3.peg.177 and 657308.3.peg.1887 and 657308.3.peg.326

Boundary reactions, extracellular space, both ways: 3-Dehydrochenodeoxycholate; 3-Dehydrocholate; chenodeoxycholate; L-cysteate(1-); acetate; Adenosylcobalamin; L-alanine; L-alanyl-L-aspartate; L-alanyl-L-glutamine; L-alanyl-L-glutamate; L-alanylglycine; L-alanyl-L-histidine; L-alanyl-L-leucine; L-alanyl-L-threonine; L-arabinose; L-argininium(1+); L-asparagine; arsenite; arsenate; L-aspartate(1-); butanesulfonate; calcium(2+); Cob(I)alamin; Cob(II)alamin; Cadmium; L-cysteinylglycine; Methanethiol; Choline; Cholate; Choline sulfate; Chloride; carbon dioxide; Co2+; L-Carnitine; Cu2+; L-cysteine; Dimethyl sulfide; Dimethyl sulfoxide; ethanesulfonate; Fe2+; Fe3+; Formate; D-glucose; L-glutamine; L-glutamate(1-); Glycine; Glycyl-L-asparagine; Glycyl-L-aspartate; Glycerol 3-phosphate; Gly-Cys; Glycyl-L-glutamine; Glycyl-L-glutamate; Glycylleucine; Glycyl-L-methionine; Glycylphenylalanine; Glycylproline; Glycyl-L-tyrosine; proton; Hydrogen; Water; Hydrogen sulfide; hexanesulfonate; Hg2+; L-histidine; Hypoxanthine; Isochenodeoxycholate; L-isoleucine; Isethionic acid; Isocholate; potassium; (S)-lactate; L-leucine; L-lysinium(1+); Maltose; L-methionine; L-methionyl-L-alanine; magnesium; Mn2+; 3-(n-Morpholino)Propanesulfonic Acid; methanesulfonate; Sodium; Nicotinate; Ammonium; NMN; Nitrite; Nitrate; O2; Ornithine; Lead; L-phenylalanine; keto-phenylpyruvate; hydrogenphosphate; (R)-Pantothenate; Diphosphate; L-proline; pyruvate; Riboflavin; Sulfite; sulfate; Succinate; sulfoacetate; Taurine; Tetrathionate; L-threonine; trimethylamine; Trimethylamine N-oxide; L-tryptophan; thiosulfate(2-); L-tyrosine; uracil; Urea; L-valine; xanthosine; Zinc.

Boundary reactions, cytosol, both ways: Produced biomass; 5,6-Dimethylbenzimidazole.